AGORA2 Staphylococcus aureus M0927: Nucleotide interconversion
Organism: Staphylococcus aureus M0927
67 reactions and 30 genes.

1. 2,3-Cyclic UMP 3-nucleotidohydrolase, EC 3.1.4.16
   2,3-cyclic UMP(1-) + H2O -> 3-UMP(2-) + H+  (cytosol)
   Genes: B470_RS12170 or B470_RS04555
   MetaNetX MNXR34

2. 2,3-Cyclic CMP 3-nucleotidohydrolase, EC 3.1.4.16
   2,3-Cyclic CMP + H2O -> 3-cmp + H+  (cytosol)
   Genes: B470_RS04555 or B470_RS12170
   MetaNetX MNXR35

3. 2,3-Cyclic AMP 3-nucleotidohydrolase, EC 3.1.4.16
   2,3-Cyclic AMP + H2O -> 3-AMP(2-) + H+  (cytosol)
   Genes: B470_RS04555 or B470_RS12170
   MetaNetX MNXR36

4. 2,3-Cyclic GMP 3-nucleotidohydrolase, EC 3.1.4.16
   2,3-Cyclic GMP + H2O -> 3-GMP + H+  (cytosol)
   Genes: B470_RS12170 or B470_RS04555
   MetaNetX MNXR37

5. Adenylate Kinase, EC 2.7.4.3
   AMP + ATP <-> 2 ADP  (cytosol)
   Genes: 1213734.3.2159_17.peg
   Rhea 12976; KEGG R00127; MetaNetX MNXR95450

6. adenylate kinase (Inorganic triphosphate), EC 2.7.4.3
   AMP + triphosphate(5-) <-> ADP + Diphosphate  (cytosol)
   Genes: B470_RS06920
   MetaNetX MNXR480

7. Adentylate Kinase (GTP), EC 2.7.4.10, 2.7.4.4
   AMP + GTP <-> ADP + GDP  (cytosol)
   Genes: 1213734.3.2159_17.peg
   MetaNetX MNXR95452

8. Adenylate Cyclase, EC 4.6.1.1
   ATP -> 3,5-cyclic AMP(1-) + Diphosphate  (cytosol)
   Genes: B470_RS12070 or B470_RS12070
   Rhea 15392; KEGG R00089; MetaNetX MNXR95444

9. ADPribose Diphosphatase, EC 3.6.1.13
   ADPribose + H2O -> AMP + 2 H+ + alpha-D-Ribose 5-phosphate  (cytosol)
   Genes: B470_RS14525
   MetaNetX MNXR95480

10. 3, 5-Bisphosphate Nucleotidase, EC 3.1.3.7, 3.1.3.97
   H2O + adenosine 3,5-bismonophosphate(4-) -> AMP + phosphate  (cytosol)
   Rhea 10043; KEGG R00188; MetaNetX MNXR96321

11. ATPcytidine 5-Phosphotransferase, EC 2.7.1.213, 2.7.1.48
   ATP + Cytidine -> ADP + CMP + H+  (cytosol)
   Genes: B470_RS15075
   Rhea 24677; KEGG R00513; MetaNetX MNXR97041

12. cytidine kinase (GTP), EC 2.7.1.213, 2.7.1.48
   Cytidine + GTP -> CMP + GDP + H+  (cytosol)
   Genes: B470_RS15075
   Rhea 28165; KEGG R00517; MetaNetX MNXR97042

13. Cytidylate Kinase (CMP), EC 2.7.4.14, 2.7.4.25
   ATP + CMP <-> ADP + CDP  (cytosol)
   Genes: B470_RS14415
   Rhea 11603; KEGG R00512; MetaNetX MNXR97047

14. adenylate kinase (CTP)
   AMP + CTP <-> ADP + CDP  (cytosol)
   Genes: 1213734.3.2159_17.peg

15. Nucleoside-Diphosphate Kinase (ATP:CDP), EC 2.7.4.6
   ATP + CDP <-> ADP + CTP  (cytosol)
   Genes: B470_RS14375
   Rhea 25240; KEGG R00570; MetaNetX MNXR101936

16. ribonucleoside-triphosphate reductase (CTP), EC 1.17.4.2
   CTP + Reduced thioredoxin -> dCTP + H2O + Oxidized thioredoxin  (cytosol)
   Genes: B470_RS08820
   KEGG R02022; MetaNetX MNXR104076

17. adenylate kinase (dCTP)
   AMP + dCTP <-> ADP + dCDP  (cytosol)
   Genes: 1213734.3.2159_17.peg

18. Cytidylate Kinase (dCMP), EC 2.7.4.13, 2.7.4.14, 2.7.4.25
   ATP + dCMP <-> ADP + dCDP  (cytosol)
   Genes: B470_RS14415
   Rhea 25097; KEGG R01665; MetaNetX MNXR97053

19. Nucleoside-Diphosphate Kinase (ATP:dCDP), EC 2.7.4.6
   ATP + dCDP <-> ADP + dCTP  (cytosol)
   Genes: B470_RS14375
   Rhea 27681; KEGG R02326; MetaNetX MNXR101939

20. Ribonucleoside-Diphosphate Reductase (CDP), EC 1.17.4.1
   CDP + Reduced thioredoxin -> dCDP + H2O + Oxidized thioredoxin  (cytosol)
   Genes: B470_RS10950 and B470_RS10955 and B470_RS10945
   KEGG R02024; MetaNetX MNXR104064

21. Deoxyuridine Kinase (ATP:Deoxyuridine), EC 2.7.1.145, 2.7.1.21
   ATP + Deoxyuridine -> ADP + dUMP + H+  (cytosol)
   Genes: B470_RS06385
   Rhea 28209; KEGG R02099; MetaNetX MNXR97817

22. Thymidylate Synthase, EC 2.1.1.45
   dUMP + 5,10-Methylenetetrahydrofolate -> 7,8-Dihydrofolate + dTMP  (cytosol)
   Genes: 1213734.3.1304_20.peg
   KEGG R02101; MetaNetX MNXR104889

23. DTMP Kinase, EC 2.7.4.12, 2.7.4.13, 2.7.4.9
   ATP + dTMP -> ADP + dTDP  (cytosol)
   Genes: B470_RS09690
   Rhea 13520; KEGG R02094; MetaNetX MNXR97804

24. adenylate kinase (dTTP)
   AMP + dTTP <-> ADP + dTDP  (cytosol)
   Genes: 1213734.3.2159_17.peg

25. Nucleoside-Diphosphate Kinase (ATP:dTDP), EC 2.7.4.6
   ATP + dTDP <-> ADP + dTTP  (cytosol)
   Genes: B470_RS14375
   Rhea 27685; KEGG R02093; MetaNetX MNXR101937

26. Deoxyuridine Phosphorylase, EC 2.4.2.1, 2.4.2.2, 2.4.2.3, 2.4.2.4
   Deoxyuridine + phosphate <-> 2-Deoxy-D-ribose 1-phosphate + uracil  (cytosol)
   Genes: (B470_RS04510 or B470_RS06480) or B470_RS06470
   Rhea 22827; KEGG R02484; MetaNetX MNXR97818

27. Inosine hydrolase, EC 3.2.2.8
   H2O + Inosine -> Hypoxanthine + D-ribose  (cytosol)
   Genes: B470_RS05035
   MetaNetX MNXR69281

28. Nucleoside-Diphosphate Kinase (ATP:GDP), EC 2.7.4.6
   ATP + GDP <-> ADP + GTP  (cytosol)
   Genes: B470_RS14375
   Rhea 27689; KEGG R00330; MetaNetX MNXR96119

29. Nucleoside-Diphosphate Kinase (ATP:UDP), EC 2.7.4.6
   ATP + UDP <-> ADP + UTP  (cytosol)
   Genes: 1213734.3.1346_16.peg
   Rhea 25101; KEGG R00156; MetaNetX MNXR101935

30. CTP Synthase (NH3), EC 6.3.4.2
   ATP + Ammonium + UTP -> ADP + CTP + 2 H+ + phosphate  (cytosol)
   Genes: B470_RS06425
   Rhea 16600; KEGG R00571; MetaNetX MNXR96944

31. UTPcytidine 5-phosphotransferase, EC 2.7.1.48
   Cytidine + UTP -> CMP + H+ + UDP  (cytosol)
   Genes: B470_RS15075
   MetaNetX MNXR73672

32. ribonucleoside-triphosphate reductase (UTP), EC 1.17.4.2
   Reduced thioredoxin + UTP -> dUTP + H2O + Oxidized thioredoxin  (cytosol)
   Genes: B470_RS08820
   KEGG R02023; MetaNetX MNXR104079

33. adenylate kinase (dUTP)
   AMP + dUTP <-> ADP + dUDP  (cytosol)
   Genes: 1213734.3.2159_17.peg

34. Nucleoside-Diphosphate Kinase (ATP:dUDP), EC 2.7.4.6
   ATP + dUDP <-> ADP + dUTP  (cytosol)
   Genes: B470_RS14375
   Rhea 28585; KEGG R02331; MetaNetX MNXR101938

35. Uridine triphosphate:AMP phosphotransferase, EC 2.7.4.10
   AMP + UTP <-> ADP + UDP  (cytosol)
   Genes: 1213734.3.2159_17.peg
   MetaNetX MNXR73615

36. 5-Nucleotidase (AMP), EC 3.1.3.5
   AMP + H2O -> Adenosine + phosphate  (cytosol)
   Genes: B470_RS09415
   Rhea 29378; KEGG R00183; MetaNetX MNXR102037

37. Purine-Nucleoside Phosphorylase (Adenosine), EC 2.4.2.1
   Adenosine + phosphate <-> Adenine + alpha-D-Ribose 1-phosphate  (cytosol)
   Genes: B470_RS04510 or B470_RS06480
   Rhea 27645; KEGG R01561; MetaNetX MNXR103343

38. Purine-Nucleoside Phosphorylase (Xanthosine), EC 2.4.2.-, 2.4.2.1
   phosphate + xanthosine <-> alpha-D-Ribose 1-phosphate + Xanthine  (cytosol)
   Genes: B470_RS04510 or B470_RS06480
   Rhea 27641; KEGG R02297; MetaNetX MNXR103349

39. Ribonucleoside-Diphosphate Reductase (ADP), EC 1.17.4.1
   ADP + Reduced thioredoxin -> dADP + H2O + Oxidized thioredoxin  (cytosol)
   Genes: B470_RS10945 and B470_RS10955 and B470_RS10950
   KEGG R02017; MetaNetX MNXR104060

40. adenylate kinase (dATP)
   AMP + dATP <-> ADP + dADP  (cytosol)
   Genes: 1213734.3.2159_17.peg

41. guanylate kinase (GMPdATP), EC 2.7.4.8
   dATP + GMP <-> dADP + GDP  (cytosol)
   Genes: B470_RS13090
   MetaNetX MNXR69139

42. Nucleoside-Diphosphate Kinase (ATP:dADP), EC 2.7.4.6
   ATP + dADP <-> ADP + dATP  (cytosol)
   Genes: B470_RS14375
   Rhea 27677; KEGG R01137; MetaNetX MNXR101940

43. ATP:AMP Phosphotransferase Ec:2.7.4.11
   ATP + dAMP(2-) <-> ADP + dADP  (cytosol)
   Genes: B470_RS06920
   MetaNetX MNXR68634

44. Ribonucleoside-Diphosphate Reductase (GDP), EC 1.17.4.1
   GDP + Reduced thioredoxin -> dGDP + H2O + Oxidized thioredoxin  (cytosol)
   Genes: B470_RS10950 and B470_RS10955 and B470_RS10945
   KEGG R02019; MetaNetX MNXR104062

45. adenylate kinase (dGTP)
   AMP + dGTP <-> ADP + dGDP  (cytosol)
   Genes: 1213734.3.2159_17.peg

46. Deoxyguanylate Kinase (dGMP:ATP), EC 2.7.4.12, 2.7.4.13, 2.7.4.8
   ATP + dGMP <-> ADP + dGDP  (cytosol)
   Genes: B470_RS13090
   Rhea 12700; KEGG R02090; MetaNetX MNXR97320

47. Nucleoside-Diphosphate Kinase (ATP:dGDP), EC 2.7.4.6
   ATP + dGDP <-> ADP + dGTP  (cytosol)
   Genes: B470_RS14375
   Rhea 27693; KEGG R01857; MetaNetX MNXR96118

48. Ribonucleoside-Diphosphate Reductase (UDP), EC 1.17.4.1
   Reduced thioredoxin + UDP -> dUDP + H2O + Oxidized thioredoxin  (cytosol)
   Genes: B470_RS10950 and B470_RS10955 and B470_RS10945
   KEGG R02018; MetaNetX MNXR104066

49. ribonucleoside-triphosphate reductase (ATP), EC 1.17.4.2
   ATP + Reduced thioredoxin -> dATP + H2O + Oxidized thioredoxin  (cytosol)
   Genes: B470_RS08820
   KEGG R02014; MetaNetX MNXR104070

50. ribonucleoside-triphosphate reductase (GTP), EC 1.17.4.2
   GTP + Reduced thioredoxin -> dGTP + H2O + Oxidized thioredoxin  (cytosol)
   Genes: B470_RS08820
   KEGG R02020; MetaNetX MNXR104073

51. Thymidine Kinase (ATP:Thymidine), EC 2.7.1.145, 2.7.1.21
   ATP + Thymidine -> ADP + dTMP + H+  (cytosol)
   Genes: B470_RS06385
   KEGG R01567; MetaNetX MNXR104885

52. uridylate kinase (UMP), EC 2.7.4.22
   ATP + UMP -> ADP + UDP  (cytosol)

53. Adenylosuccinate Synthase, EC 6.3.4.4
   L-aspartate + GTP + IMP -> N6-(1,2-Dicarboxyethyl)-AMP + GDP + 2 H+ + phosphate  (cytosol)
   Genes: 1213734.3.2653.peg
   Rhea 15756; KEGG R01135; MetaNetX MNXR95495

54. ITPcytidine 5-phosphotransferase, EC 2.7.4.14
   Cytidine + ITP(3-) -> CMP + H+ + IDP(3-)  (cytosol)
   Genes: B470_RS14415
   MetaNetX MNXR73711

55. Nucleoside-Diphosphate Kinase (ATP:IDP), EC 2.7.4.6
   ATP + IDP(3-) <-> ADP + ITP(3-)  (cytosol)
   Genes: B470_RS14375
   Rhea 30350; KEGG R00722; MetaNetX MNXR101941

56. Deoxyadenosine Kinase, EC 2.7.1.145, 2.7.1.74, 2.7.1.76
   ATP + 2-deoxyadenosine -> ADP + dAMP(2-) + H+  (cytosol)
   Genes: (B470_RS10095 or B470_RS10090) and (B470_RS10095 or B470_RS10090)
   Rhea 23455; KEGG R02089; MetaNetX MNXR97079

57. 5-Nucleotidase (dAMP), EC 3.1.3.5, 3.1.3.89
   dAMP(2-) + H2O -> 2-deoxyadenosine + phosphate  (cytosol)
   Genes: B470_RS09415
   Rhea 29374; KEGG R02088; MetaNetX MNXR102036

58. Guanylate Kinase (GMP:ATP), EC 2.7.4.8
   ATP + GMP <-> ADP + GDP  (cytosol)
   Genes: B470_RS13090
   Rhea 20783; KEGG R00332; MetaNetX MNXR100144

59. GMP Reductase, EC 1.7.1.7
   GMP + 2 H+ + NADPH -> IMP + NADP+ + Ammonium  (cytosol)
   Genes: 1213734.3.1215.peg
   Rhea 17188; KEGG R01134; MetaNetX MNXR100382

60. IMP Dehydrogenase, EC 1.1.1.205
   H2O + IMP + NAD+ -> H+ + NADH + Xanthosine 5-phosphate  (cytosol)
   Genes: 1213734.3.335_21.peg
   Rhea 11711; KEGG R01130; MetaNetX MNXR100830

61. GMP Synthase, EC 6.3.5.2
   ATP + L-glutamine + H2O + Xanthosine 5-phosphate -> AMP + L-glutamate + GMP + 2 H+ + Diphosphate  (cytosol)
   Genes: 1213734.3.334_17.peg
   Rhea 11683; KEGG R01231; MetaNetX MNXR100384

62. 5-Nucleotidase (GMP), EC 3.1.3.5
   GMP + H2O -> Guanosine + phosphate  (cytosol)
   Genes: B470_RS09415
   Rhea 27717; KEGG R01227; MetaNetX MNXR100381

63. Guanosine ribohydrolase, EC 3.2.2.1
   Guanosine + H2O -> Guanine + D-ribose  (cytosol)
   Genes: B470_RS05035
   MetaNetX MNXR69180

64. 5-Nucleotidase (XMP), EC 3.1.3.5
   H2O + Xanthosine 5-phosphate -> phosphate + xanthosine  (cytosol)
   Genes: B470_RS09415
   Rhea 28533; KEGG R02719; MetaNetX MNXR102029

65. Xanthosine hydrolase, EC 3.2.2.8
   H2O + xanthosine -> D-ribose + Xanthine  (cytosol)
   Genes: B470_RS05035
   MetaNetX MNXR70077

66. 5-Nucleotidase (dGMP), EC 3.1.3.5, 3.1.3.89
   dGMP + H2O -> Deoxyguanosine + phosphate  (cytosol)
   Genes: B470_RS09415
   Rhea 29382; KEGG R01968; MetaNetX MNXR102038

67. ATP:Deoxyguanosine 5-Phosphotransferase, EC 2.7.1.113
   ATP + Deoxyguanosine -> ADP + dGMP + H+  (cytosol)
   Genes: (B470_RS10090 or B470_RS10095) and (B470_RS10090 or B470_RS10095)
   MetaNetX MNXR1527

Genes: B470_RS12170, B470_RS04555, 1213734.3.2159_17.peg, B470_RS06920, B470_RS12070, B470_RS14525, 1213734.3.2653.peg, B470_RS06425, B470_RS15075, B470_RS14415, B470_RS10095, B470_RS10090, B470_RS13090, B470_RS09690, B470_RS06385, B470_RS04510, B470_RS06480, B470_RS06470, 1213734.3.1215.peg, 1213734.3.334_17.peg, B470_RS05035, 1213734.3.335_21.peg, B470_RS14375, 1213734.3.1346_16.peg, B470_RS09415, B470_RS10945, B470_RS10955, B470_RS10950, B470_RS08820, 1213734.3.1304_20.peg